# De Novo Triacylglycerol Biosynthesis TG(i-20:0/19:0/a-13:0) (SMP0111143, PW112186)

Organism: Bos taurus
Category: Metabolic

## Description
A triglyceride (TG, triacylglycerol, TAG, or triacylglyceride) is an ester derived from glycerol and three fatty acids. Triglycerides are the main constituents of body fat in humans and other animals, as well as vegetable fat. They are also present in the blood to enable the bidirectional transference of adipose fat and blood glucose from the liver, and are a major component of human skin oils (Wikipedia). De novo biosynthesis of triglycerides is also known as the phosphatidic acid pathway, and it is mainly associated with the liver and adipose tissue. All membrane-localized enzymes are coloured dark green in the image. First, dihydroxyacetone phosphate (or glycerone phosphate) from glycolysis is used by the cytosolic enzyme glycerol-3-phosphate dehydrogenase [NAD(+)] to synthesize sn-glycerol 3-phosphate. Second, the mitochondrial outer membrane enzyme glycerol-3-phosphate acyltransferase esterifies an acyl-group to the sn-1 position of sn-glycerol 3-phosphate to form 1-acyl-sn-glycerol 3-phosphate (lysophosphatidic acid or LPA). The next three steps are localized to the endoplasmic reticulum membrane. The enzyme 1-acyl-sn-glycerol-3-phosphate acyltransferase converts LPA into phosphatidic acid (1,2-diacyl-sn-glycerol 3-phosphate) by esterifying an acyl-group to the sn-2 position of the glycerol backbone. Next, magnesium-dependent phosphatidate phosphatase catalyzes the conversion of phosphatidic acid into diacylglycerol. Last, the enzyme diacylglycerol O-acyltransferase synthesizes triacylglycerol from diacylglycerol and a fatty acyl-CoA.

## Proteins
Glycerol-3-phosphate dehydrogenase [NAD(+)], cytoplasmic (GPD1, Q5EA88); Dihydroxyacetone phosphate acyltransferase (GNPAT, A4IF87); Lipin 1 (LPIN1, E1BPE8); Diacylglycerol O-acyltransferase 1 (DGAT1, Q8MK44); 1-acyl-sn-glycerol-3-phosphate acyltransferase alpha (AGPAT1, Q95JH2)

## Metabolites
Anteisotridecanoyl-CoA; Coenzyme A; DG(i-20:0/19:0/0:0); Dihydroxyacetone phosphate; Glycerol 3-phosphate; Hydrogen Ion; Isoeicosanoyl-CoA; LPA(i-20:0/0:0); NAD; NADH; Nonadecanoyl-CoA; PA(i-20:0/19:0); Phosphate; TG(i-20:0/19:0/a-13:0); Water

## Reactions and transport
1. NADH + Dihydroxyacetone phosphate + Hydrogen Ion => NAD + Glycerol 3-phosphate; catalyst: Glycerol-3-phosphate dehydrogenase [NAD(+)], cytoplasmic (GPD1)
2. Isoeicosanoyl-CoA + Glycerol 3-phosphate => Coenzyme A + LPA(i-20:0/0:0); catalyst: Dihydroxyacetone phosphate acyltransferase (GNPAT)
3. Transport: LPA(i-20:0/0:0) [Mitochondrial Outer Membrane] => LPA(i-20:0/0:0) [Endoplasmic Reticulum Membrane]
4. LPA(i-20:0/0:0) + Nonadecanoyl-CoA => Coenzyme A + PA(i-20:0/19:0); catalyst: 1-acyl-sn-glycerol-3-phosphate acyltransferase alpha (AGPAT1)
5. PA(i-20:0/19:0) + Water => DG(i-20:0/19:0/0:0) + Phosphate; catalyst: Lipin 1 (LPIN1)
6. Anteisotridecanoyl-CoA + DG(i-20:0/19:0/0:0) => Coenzyme A + TG(i-20:0/19:0/a-13:0); catalyst: Diacylglycerol O-acyltransferase 1 (DGAT1)

## Linked pathways
Glycolysis via Dihydroxyacetone phosphate